One subsystem of AGORA2 Clostridioides difficile CIP 107932, a genome-scale metabolic model of Clostridioides difficile CIP 107932, version 2.01: 7 reactions and 4 genes.

reaction | equation | compartment | EC | gene rule | PMID
Ferrochelatase, Cytosol | Fe2+ + Protoporphyrin → 2 proton + Protoheme | cytosol | - | - | -
glutamate-1-semialdehyde aminotransferase | L-Glutamate 1-semialdehyde ⇌ 5-Amino-4-oxopentanoate | cytosol | 5.4.3.8 | - | -
Porphobilinogen Synthase | 2 5-Amino-4-oxopentanoate → 2 Water + proton + Porphobilinogen | cytosol | 4.2.1.24 | EAA_RS0217020 | -
Hydroxymethylbilane Synthase | Water + 4 Porphobilinogen → Hydroxymethylbilane + 4 Ammonium | cytosol | 2.5.1.61, 4.3.1.8 | EAA_RS0217030 | -
Uroporphyrinogen-Iii Synthase | Hydroxymethylbilane → Water + Uroporphyrinogen III | cytosol | 4.2.1.75 | EAA_RS0217025 | -
Uroporphyrinogen Decarboxylase (Uroporphyrinogen Iii) | 4 proton + Uroporphyrinogen III → 4 Carbon dioxide + Coproporphyrinogen III | cytosol | 4.1.1.37 | - | -
Coproporphyrinogen Oxidase (O2 Required) | Coproporphyrinogen III + 2 proton + O2 → 2 Carbon dioxide + 2 Water + Protoporphyrinogen IX | cytosol | 1.3.3.3 | EAA_RS0212360 | -

Subsystem: Heme synthesis